SRR9275472.asm1 (Gibbons-Lab/2021_microbiome_course_data): Reactions with no subsystem
Organism: an organism or community that the file does not name
45 reactions and 28 genes.

reaction | equation | compartment | EC | gene rule | PMID
Aryl alcohol dehydrogenase | NADH + Phenylacetaldehyde <=> NAD+ + Phenylethyl alcohol | cytosol | - | - | -
Phosphomethylpyrimidine synthase | 5-amino-1-(5-phospho-D-ribosyl)imidazole + S-Adenosyl-L-methionine => 4-Amino-2-methyl-5-phosphomethylpyrimidine + Carbon monoxide + 5'-Deoxyadenosine + Formate + H+ + L-Methionine | cytosol | - | k141_42_70 | -
4-amino-5-hydroxymethyl-2-methylpyrimidine 5-phosphotransferase (ATP) | 4-Amino-2-methyl-5-phosphomethylpyrimidine + ATP => 2-Methyl-4-amino-5-hydroxymethylpyrimidine diphosphate + ADP + H+ | cytosol | - | - | -
Biomass reaction | 0.000223 10-Formyltetrahydrofolate + 0.513689 L-Alanine + 0.000223 S-Adenosyl-L-methionine + 0.295792 L-Arginine + 0.241055 L-Asparagine + 0.241055 L-Aspartate + 54.1248 ATP + 0.005205 Calcium + 0.005205 Chloride + 0.000576 CoA + 0.0001 Co2+ + 0.133508 CTP + 0.000709 Copper + 0.09158 L-Cysteine + 0.026166 DATP + 0.027017 DCTP + 0.027017 DGTP + 0.026166 DTTP + 0.000223 FAD + 0.006715 Fe2+ + 0.007808 Iron (Fe3+) + 0.26316 L-Glutamine + 0.26316 L-Glutamate + 0.612638 Glycine + 0.215096 GTP + 48.6015 H2O + 0.094738 L-Histidine + 0.290529 L-Isoleucine + 0.195193 Potassium + 0.450531 L-Leucine + 0.343161 L-Lysine + 0.153686 L-Methionine + 0.008675 Magnesium + 0.000223 5,10-Methylenetetrahydrofolate + 0.000691 Manganese + 0.0001 Menaquinol 8 + 0.001831 NAD+ + 0.000447 NADP+ + 0.185265 L-Phenylalanine + 0.221055 L-Proline + 0.000223 Pyridoxal 5'-phosphate + 0.000223 Riboflavin C17H20N4O6 + 0.215792 L-Serine + 0.004338 Sulfate + 0.000223 5,6,7,8-Tetrahydrofolate + 0.000223 Thiamine diphosphate + 0.253687 L-Threonine + 0.056843 L-Tryptophan + 0.137896 L-Tyrosine + 0.1 Undecaprenyl-diphospho-N-acetylmuramoyl-(N-acetylglucosamine)-L-ala-D-glu-meso-2,6-diaminopimeloyl-D-ala-D-ala + 0.144104 UTP + 0.423162 L-Valine + 0.000341 Zinc => 53.95 ADP + 53.95 H+ + 53.9457 Phosphate + 0.773903 Diphosphate | cytosol | - | - | -
Phosphoribosylaminoimidazole carboxylase | 5-amino-1-(5-phospho-D-ribosyl)imidazole + ATP + CO2 + H2O => 5-Carboxyamino-1-(5-phospho-D-ribosyl)imidazole + ADP + 2 H+ + Phosphate | cytosol | - | k141_69_47 | -
Phosphoribosylaminoimidazole carboxymutase | 5-Carboxyamino-1-(5-phospho-D-ribosyl)imidazole => 5-amino-1-(5-phospho-D-ribosyl)imidazole-4-carboxylate | cytosol | - | k141_69_46 | -
Anthranilate synthase (NH3) | Chorismate + Ammonia => Anthranilate + H2O + Pyruvate | cytosol | - | k141_49_68 and k141_70_28 | -
Pyruvate acetaldehydetransferase (decarboxylating) | 2 H+ + Pyruvate + Thiamine diphosphate => 2-(alpha-Hydroxyethyl)thiamine diphosphate + CO2 | cytosol | - | k141_58_11 and k141_58_12 | -
2-aceto-2-hydroxybutanoate synthase | 2-(alpha-Hydroxyethyl)thiamine diphosphate + 2-Oxobutanoate => (S)-2-Aceto-2-hydroxybutanoate + H+ + Thiamine diphosphate | cytosol | - | k141_58_11 and k141_58_12 | -
PDC | 2-(alpha-Hydroxyethyl)thiamine diphosphate <=> Acetaldehyde + Thiamine diphosphate | cytosol | - | - | -
Acetolactate synthase | 2-(alpha-Hydroxyethyl)thiamine diphosphate + Pyruvate => (S)-2-Acetolactate + H+ + Thiamine diphosphate | cytosol | - | k141_58_11 and k141_58_12 | -
L-asparaginase | L-Asparagine + H2O => L-Aspartate + H+ + Ammonia | cytosol | - | k141_69_34 | -
L-aspartate oxidase (deaminating; oxaloacetate) | L-Aspartate + H2O + O2 => Hydrogen peroxide + H+ + Ammonia + Oxaloacetate | cytosol | - | k141_50_73 | -
Creatinine amidohydrolase | Creatinine + H2O => Creatine cytosol | cytosol | 3.5.2.10 | k141_62_76 | -
CTP synthase (NH3) | ATP + Ammonia + UTP => ADP + CTP + H+ + Phosphate | cytosol | - | k141_11_29 | -
Cysteine lyase (nadph) | L-Cysteine + H+ + NADPH => L-Alanine + Hydrogen sulfide + NADP+ | cytosol | - | k141_11_34 | -
FGFT | N2-Formyl-N1-(5-phospho-D-ribosyl)glycinamide + 2 H+ + 5,6,7,8-Tetrahydrofolate => N1-(5-Phospho-D-ribosyl)glycinamide + H2O + 5,10-Methenyltetrahydrofolate | cytosol | - | k141_69_72 | -
Flavodoxin reductase (NADPH) | Flavodoxin (oxidized) - obsolete + H+ + NADPH => Flavodoxin (reduced) - obsolete + NADP+ | cytosol | 1.19.1.1 | - | -
Aldose 1 epimerase | D-Galactose <=> Alpha D galactose | cytosol | - | - | -
Galactokinase | Alpha D galactose + ATP => ADP + Alpha-D-Galactose 1-phosphate + H+ | cytosol | - | k141_28_19 | -
Glutamine synthetase | ATP + L-Glutamate + Ammonia => ADP + L-Glutamine + Phosphate | cytosol | - | k141_69_96 | -
Glutamyl tRNA synthetase | ATP + L-Glutamate + TRNA (Glu) => AMP + L-Glutamyl-tRNA(Glu) + Diphosphate | cytosol | - | k141_83_2 | -
Glycine oxidase | Glycine + H2O + O2 => Glyoxylate + Hydrogen peroxide + H+ + Ammonia | cytosol | - | k141_69_117 | -
Glutaredoxin reductase | Glutaredoxin (oxidized) + 2 Reduced glutathione => Glutaredoxin (reduced) + Oxidized glutathione | cytosol | 1.8.4.2 | - | -
Carboxylic acid dissociation | H+ + Bicarbonate <=> Carbonic acid | cytosol | - | none (spontaneous) | -
Histidinol dehydrogenase | L-Histidinol + NAD+ => 2 H+ + L-Histidinal + NADH | cytosol | - | k141_20_36 | -
Histidinal dehydrogenase | H2O + L-Histidinal + NAD+ => H+ + L-Histidine + NADH | cytosol | - | k141_20_36 | -
2C-methyl-D-erythritol 2,4 cyclodiphosphate dehydratase (FRDX) | 2-C-methyl-D-erythritol 2,4-cyclodiphosphate + 2 Reduced ferredoxin + H+ => 2 Oxidized ferredoxin + 1-hydroxy-2-methyl-2-(E)-butenyl 4-diphosphate + H2O | cytosol | - | k141_42_54 | -
NADH peroxidase | Hydrogen peroxide + H+ + NADH => 2 H2O + NAD+ | cytosol | 1.11.1.1 | k141_49_49 or k141_5_21 or (k141_49_49 and k141_49_50) | -
NADH oxidase | H+ + NADH + O2 => Hydrogen peroxide + NAD+ | cytosol | 1.6.3.1, 1.6.3.3 | k141_5_21 | -
Prenyl transferase | Farnesyl diphosphate + 4 Isopentenyl diphosphate => All-trans-Heptaprenyl diphosphate + 4 Diphosphate | cytosol | - | k141_110_27 | -
L-threonine deaminase | L-Threonine => 2-Oxobutanoate + H+ + Ammonia | cytosol | - | k141_8_33 | -
Tryptophan synthase | C'-(3-Indolyl)-glycerol 3-phosphate => Glyceraldehyde 3-phosphate + Indole | cytosol | - | k141_14_6 and k141_14_7 | -
Tryptophan synthase | Indole + L-Serine <=> H2O + L-Tryptophan | cytosol | - | k141_14_6 and k141_14_7 | -
Aromatic amino acid aminotransferase phenylalanine | Indolepyruvate + L-Phenylalanine <=> Phenylpyruvate + L-Tryptophan | cytosol | - | k141_49_28 | -
Aromatic amino acid aminotransferase phenylalanine | 4-Methyl-2-oxopentanoate + L-Phenylalanine <=> L-Leucine + Phenylpyruvate | cytosol | - | k141_49_28 | -
Aromatic amino acid aminotransferase tryptophan | 4-Methyl-2-oxopentanoate + L-Tryptophan <=> Indolepyruvate + L-Leucine | cytosol | - | k141_49_28 | -
Aromatic amino acid aminotransferase tryptophan | (S)-3-Methyl-2-oxopentanoate + L-Tryptophan <=> L-Isoleucine + Indolepyruvate | cytosol | - | k141_49_28 | -
Aromatic amino acid aminotransferase phenylalanine | (S)-3-Methyl-2-oxopentanoate + L-Phenylalanine <=> L-Isoleucine + Phenylpyruvate | cytosol | - | k141_49_28 | -
Aromatic amino acid aminotransferase tyrosine | (S)-3-Methyl-2-oxopentanoate + L-Tyrosine <=> 3-(4-Hydroxyphenyl)pyruvate + L-Isoleucine | cytosol | - | k141_49_28 | -
Aromatic amino acid aminotransferase tyrosine | 4-Methyl-2-oxopentanoate + L-Tyrosine <=> 3-(4-Hydroxyphenyl)pyruvate + L-Leucine | cytosol | - | k141_49_28 | -
Aromatic amino acid aminotransferase tyrosine | Phenylpyruvate + L-Tyrosine <=> 3-(4-Hydroxyphenyl)pyruvate + L-Phenylalanine | cytosol | - | k141_49_28 | -
Aromatic amino acid aminotransferase tyrosine | Indolepyruvate + L-Tyrosine <=> 3-(4-Hydroxyphenyl)pyruvate + L-Tryptophan | cytosol | - | k141_49_28 | -
L-phenylalanine oxidoreductase (decarboxylating) | O2 + L-Phenylalanine => CO2 + H2O + 2 Phenylacetamide | cytosol | - | - | -
Amidase | H2O + 2 Phenylacetamide => H+ + Ammonia + Phenylacetic acid | cytosol | - | k141_58_111 | -

Genes: k141_58_11, k141_58_12, k141_42_70, k141_69_47, k141_69_46, k141_58_111, k141_49_68, k141_70_28, k141_69_34, k141_50_73, k141_62_76, k141_11_29, k141_11_34, k141_69_72, k141_28_19, k141_69_96, k141_83_2, k141_69_117, k141_20_36, k141_42_54, k141_49_49, k141_5_21, k141_49_50, k141_110_27, k141_8_33, k141_14_6, k141_14_7, k141_49_28